Biosynthesis of various plant secondary metabolites - Aeromonas hydrophila J-1
KEGG pathway ahj00999
Organism: Aeromonas hydrophila J-1 (Prokaryotes > Bacteria > other Gammaproteobacteria > Aeromonas)
The steps and any description are KEGG's general ones. This genome's genes are matched to them by orthology.
Class: Metabolism > Biosynthesis of other secondary metabolites

Reactions
L-Methionine => S-Adenosyl-L-methionine. Orthophosphate + Diphosphate + S-Adenosyl-L-methionine <=> ATP + L-Methionine + H2O (R00177, EC 2.5.1.6). Catalysed by S-adenosylmethionine synthetase: V469_05830.
cis-beta-D-Glucosyl-2-hydroxycinnamate => cis-2-Hydroxycinnamate. cis-beta-D-Glucosyl-2-hydroxycinnamate + H2O <=> cis-2-Hydroxycinnamate + D-Glucose (R04998, EC 3.2.1.21). Catalysed by beta-glucosidase: V469_08320.
3-Dehydroshikimate => 3,5-Dehydroshikimate. 3-Dehydroshikimate + NADP+ <=> 3,5-Dehydroshikimate + NADPH + H+ (R12885, EC 1.1.1.25). Catalysed by shikimate dehydrogenase: V469_21905.
